Path2Models BMID000000141440: Inositol phosphate metabolism
Organism: Archaeoglobus profundus (strain DSM 5631 / JCM 9629 / NBRC 100127 / Av18)
5 reactions and 6 genes.
The model assigns no subsystems; reactions are grouped by the KEGG pathway of their KEGG reaction, so a group may be only a fragment of its pathway. Arrows are two-way because the pipeline did not curate directions.

reaction | equation | compartment | EC | gene rule | PMID
D-glyceraldehyde-3-phosphate aldose-ketose-isomerase | glycerone phosphate <=> D-glyceraldehyde 3-phosphate | intracellular | 5.3.1.1 | tpiA [Arcpr_0267] or MetaCyc_GJI1_275_MONOMER | -
1D-myo-inositol-3-phosphate lyase (isomerizing) | beta-D-glucose 6-phosphate(2-) <=> 1D-myo-inositol 3-phosphate(2-) | intracellular | 5.5.1.4 | ARCPR_RS02220 [Arcpr_0442] or MetaCyc_GJI1_457_MONOMER | -
1D-myo-Inositol 3-phosphate phosphohydrolase | H2O + 1D-myo-inositol 3-phosphate(2-) <=> myo-inositol + phosphate | intracellular | 3.1.3.25 | ARCPR_RS07700 [Arcpr_1540] | -
1D-myo-Inositol 4-phosphate phosphohydrolase | H2O + 1D-myo-inositol 4-phosphate(2-) <=> myo-inositol + phosphate | intracellular | 3.1.3.25 | ARCPR_RS07700 [Arcpr_1540] | -
1D-myo-Inositol 1-phosphate phosphohydrolase | H2O + 1D-myo-inositol 1-phosphate(2-) <=> myo-inositol + phosphate | intracellular | 3.1.3.25 | ARCPR_RS07700 [Arcpr_1540] or MetaCyc_GJI1_1588_MONOMER | -

Genes: tpiA, MetaCyc_GJI1_275_MONOMER, ARCPR_RS07700, ARCPR_RS02220, MetaCyc_GJI1_457_MONOMER, MetaCyc_GJI1_1588_MONOMER